reduced_model_S7 (LewisLabUCSD/iCHO3K): UBIQUINONE AND OTHER TERPENOID-QUINONE SYNTHESIS
Organism: an organism or community that the file does not name
19 reactions and 7 genes.

reaction | equation | compartment | EC | gene rule | PMID
Sulfide:quinone oxidoreductase, mitochondrial | 2 proton + ubiquinone-10 + reduced glutathione + hydrosulfide -> ubiquinol-10 + s-sulfanylglutathione | mitochondrion | - | Sqor | -
Sulfide:quinone oxidoreductase, mitochondrial | ubiquinone-10 + hydrosulfide + hydrogen cyanide -> ubiquinol-10 + thiocyanate | mitochondrion | - | Sqor | -
3,4 Hydroxyphenyl lactate formation | proton + nicotinamide adenine dinucleotide - reduced + 3-(4-hydroxyphenyl)pyruvate -> nicotinamide adenine dinucleotide + 3 4 hydroxyphenyl lactate c9h9o4 | mitochondrion | 1.1.1.222, 1.1.1.237 | Mdh2 | -
4-hydroxycinnamate formation | 3 4 hydroxyphenyl lactate c9h9o4 -> h2o + 4-Coumarate | mitochondrion | 4.2.1.- | - | -
p-coumaroyl-CoA formation | coenzyme a + atp c10h12n5o13p3 + 4-Coumarate -> amp c10h12n5o7p + diphosphate + p coumaroyl coa c30h38n7o18p3s1 | mitochondrion | 6.2.1.12 | - | -
4-hydroxybenzoyl-CoA formation | h2o + coenzyme a + nicotinamide adenine dinucleotide + p coumaroyl coa c30h38n7o18p3s1 -> acetyl-coa + proton + nicotinamide adenine dinucleotide - reduced + 4 hydroxybenoyl coa c28h36n7o18p3s | mitochondrion | - | - | -
4-hydroxybenzoate formation | h2o + 4 hydroxybenoyl coa c28h36n7o18p3s -> coenzyme a + proton + 4-hydroxybenzoate | mitochondrion | 3.1.2.23 | - | -
Hydroxybenzoate Decaprenyltransferase | all trans decaprenyl diphosphate + 4-hydroxybenzoate -> diphosphate + 3-decaprenyl-4-hydroxybenzoate | mitochondrion | 2.5.1.39 | Coq2 | -
Hydroxylation of 3-Decaprenyl-4-hydroxybenzoate (NADPH) | proton + o2 + nicotinamide adenine dinucleotide phosphate - reduced + 3-decaprenyl-4-hydroxybenzoate -> h2o + nicotinamide adenine dinucleotide phosphate + 3-decaprenyl-4,5-dihdydroxybenzoate | mitochondrion | - | Coq6 | -
dihydroxydecaprenylbenzoate methyltransferase | s-adenosyl-l-methionine + 3-decaprenyl-4,5-dihdydroxybenzoate -> proton + s-adenosyl-l-homocysteine + 3-decaprenyl-4-hydroxy-5-methoxybenzoate | mitochondrion | - | Coq3 | -
3-Decaprenyl-4-hydroxy-5-methoxybenzoate decarboxylation | proton + 3-decaprenyl-4-hydroxy-5-methoxybenzoate -> co2 + 2-decaprenyl-6-methoxyphenol | mitochondrion | 4.1.1 | - | -
Ubiquinone biosynthesis monooxgenase COQ6 | o2 + 2-decaprenyl-6-methoxyphenol -> h2o + 2-decaprenyl-6-methoxy-1,4-benzoquinone | mitochondrion | - | Coq6 | -
Ubiquinone biosynthesis methyltransferase COQ5 | s-adenosyl-l-methionine + 2-decaprenyl-6-methoxy-1,4-benzoquinone -> proton + s-adenosyl-l-homocysteine + 2-decaprenyl-3-methyl-6-methoxy-1,4-benzoquinone | mitochondrion | - | Coq5 | -
Ubiquinone biosynthesis COQ7 | proton + o2 + nicotinamide adenine dinucleotide phosphate - reduced + 2-decaprenyl-3-methyl-6-methoxy-1,4-benzoquinone -> h2o + nicotinamide adenine dinucleotide phosphate + 2-decaprenyl-3-methyl-5-hydroxy-6-methoxy-1,4-benzoquinone | mitochondrion | - | Coq7 | -
methyltransferase COQ3 | s-adenosyl-l-methionine + 2-decaprenyl-3-methyl-5-hydroxy-6-methoxy-1,4-benzoquinone -> proton + ubiquinone-10 + s-adenosyl-l-homocysteine | mitochondrion | - | Coq3 | -
HMR 6907 | 3 proton + o2 + nicotinamide adenine dinucleotide phosphate - reduced + 2-decaprenyl-6-methoxyphenol -> h2o + nicotinamide adenine dinucleotide phosphate + 2-methoxy-6-all trans-decaprenyl-2-methoxy-1,4-benzoquinol | mitochondrion | - | Coq6 | -
2-Methoxy-6-Polyprenyl-1, 4-Benzoquinol Methylase | s-adenosyl-l-methionine + 2-methoxy-6-all trans-decaprenyl-2-methoxy-1,4-benzoquinol -> proton + s-adenosyl-l-homocysteine + 6-methoxy-3-methyl-2-all-trans-decaprenyl-1,4-benzoquinol | mitochondrion | - | Coq5 | -
HMR 6909 | proton + o2 + nicotinamide adenine dinucleotide phosphate - reduced + 6-methoxy-3-methyl-2-all-trans-decaprenyl-1,4-benzoquinol -> h2o + nicotinamide adenine dinucleotide phosphate + 3-demethylubiquinol-10 | mitochondrion | - | Coq7 | -
3-Demethylubiquinol 3-O-Methyltransferase | s-adenosyl-l-methionine + 3-demethylubiquinol-10 -> 3 proton + ubiquinol-10 + s-adenosyl-l-homocysteine | mitochondrion | - | Coq3 | -

Genes: Sqor, Mdh2, Coq6, Coq3, Coq5, Coq7, Coq2